A KEGG organism pathway
Organism: Actinosynnema mirum (Prokaryotes > Bacteria > Actinomycetota > Actinosynnema) (part 1 of 9)
The steps and any description are KEGG's general ones. This genome's genes are matched to them by orthology.

Reaction sequence 1 (genes listed for only part of it):
(1) Palmitoyl-CoA <=> trans-Hexadec-2-enoyl-CoA. Palmitoyl-CoA + FAD <=> trans-Hexadec-2-enoyl-CoA + FADH2 (R01279, EC 1.3.8.7, 1.3.8.8). Catalysed by acyl-CoA dehydrogenase: Amir_1569, Amir_4696; long-chain-acyl-CoA dehydrogenase: Amir_5666.
(2) trans-Hexadec-2-enoyl-CoA <=> (S)-3-Hydroxyhexadecanoyl-CoA. (S)-3-Hydroxyhexadecanoyl-CoA <=> trans-Hexadec-2-enoyl-CoA + H2O (R04738, EC 4.2.1.17). Catalysed by enoyl-CoA hydratase: Amir_6065, Amir_6663; 3-hydroxyacyl-CoA dehydrogenase / enoyl-CoA hydratase / 3-hydroxybutyryl-CoA epimerase: Amir_4372, Amir_5669.
(3) (S)-3-Hydroxyhexadecanoyl-CoA <=> 3-Oxopalmitoyl-CoA. (S)-3-Hydroxyhexadecanoyl-CoA + NAD+ <=> 3-Oxopalmitoyl-CoA + NADH + H+ (R04737, EC 1.1.1.35). Catalysed by 3-hydroxyacyl-CoA dehydrogenase / enoyl-CoA hydratase / 3-hydroxybutyryl-CoA epimerase: Amir_4372, Amir_5669.
(4) 3-Oxopalmitoyl-CoA <=> Tetradecanoyl-CoA + Acetyl-CoA. Tetradecanoyl-CoA + Acetyl-CoA <=> CoA + 3-Oxopalmitoyl-CoA (R03991, EC 2.3.1.16). Catalysed by acetyl-CoA acyltransferase: Amir_1544.
(5) Tetradecanoyl-CoA <=> trans-Tetradec-2-enoyl-CoA. Tetradecanoyl-CoA + FAD <=> trans-Tetradec-2-enoyl-CoA + FADH2 (R03990, EC 1.3.8.7, 1.3.8.8). Catalysed by acyl-CoA dehydrogenase: Amir_1569, Amir_4696; long-chain-acyl-CoA dehydrogenase: Amir_5666.
(6) trans-Tetradec-2-enoyl-CoA <=> (S)-3-Hydroxytetradecanoyl-CoA. (S)-3-Hydroxytetradecanoyl-CoA <=> trans-Tetradec-2-enoyl-CoA + H2O (R04740, EC 4.2.1.17). Catalysed by enoyl-CoA hydratase: Amir_6065, Amir_6663; 3-hydroxyacyl-CoA dehydrogenase / enoyl-CoA hydratase / 3-hydroxybutyryl-CoA epimerase: Amir_4372, Amir_5669.
(7) (S)-3-Hydroxytetradecanoyl-CoA <=> 3-Oxotetradecanoyl-CoA. (S)-3-Hydroxytetradecanoyl-CoA + NAD+ <=> 3-Oxotetradecanoyl-CoA + NADH (R04739, EC 1.1.1.35). Catalysed by 3-hydroxyacyl-CoA dehydrogenase / enoyl-CoA hydratase / 3-hydroxybutyryl-CoA epimerase: Amir_4372, Amir_5669.
(8) 3-Oxotetradecanoyl-CoA <=> Lauroyl-CoA + Acetyl-CoA. Lauroyl-CoA + Acetyl-CoA <=> CoA + 3-Oxotetradecanoyl-CoA (R03858, EC 2.3.1.16). Catalysed by acetyl-CoA acyltransferase: Amir_1544.
(9) Lauroyl-CoA <=> 2-trans-Dodecenoyl-CoA. Lauroyl-CoA + FAD <=> 2-trans-Dodecenoyl-CoA + FADH2 (R03857, EC 1.3.8.7, 1.3.8.8). Catalysed by acyl-CoA dehydrogenase: Amir_1569, Amir_4696; long-chain-acyl-CoA dehydrogenase: Amir_5666.
(10) 2-trans-Dodecenoyl-CoA <=> (S)-3-Hydroxydodecanoyl-CoA. (S)-3-Hydroxydodecanoyl-CoA <=> 2-trans-Dodecenoyl-CoA + H2O (R04170, EC 4.2.1.17). Catalysed by enoyl-CoA hydratase: Amir_6065, Amir_6663; 3-hydroxyacyl-CoA dehydrogenase / enoyl-CoA hydratase / 3-hydroxybutyryl-CoA epimerase: Amir_4372, Amir_5669.
(11) (S)-3-Hydroxydodecanoyl-CoA <=> 3-Oxododecanoyl-CoA. (S)-3-Hydroxydodecanoyl-CoA + NAD+ <=> 3-Oxododecanoyl-CoA + NADH + H+ (R04741, EC 1.1.1.35). Catalysed by 3-hydroxyacyl-CoA dehydrogenase / enoyl-CoA hydratase / 3-hydroxybutyryl-CoA epimerase: Amir_4372, Amir_5669.
(12) 3-Oxododecanoyl-CoA <=> Decanoyl-CoA + Acetyl-CoA. Decanoyl-CoA + Acetyl-CoA <=> CoA + 3-Oxododecanoyl-CoA (R04742, EC 2.3.1.16). Catalysed by acetyl-CoA acyltransferase: Amir_1544.
(13) Decanoyl-CoA <=> trans-Dec-2-enoyl-CoA. Decanoyl-CoA + FAD <=> trans-Dec-2-enoyl-CoA + FADH2 (R04754, EC 1.3.8.7, 1.3.8.8). Catalysed by acyl-CoA dehydrogenase: Amir_1569, Amir_4696; long-chain-acyl-CoA dehydrogenase: Amir_5666.
(14) trans-Dec-2-enoyl-CoA <=> (S)-Hydroxydecanoyl-CoA. (S)-Hydroxydecanoyl-CoA <=> trans-Dec-2-enoyl-CoA + H2O (R04744, EC 4.2.1.17). Catalysed by enoyl-CoA hydratase: Amir_6065, Amir_6663; 3-hydroxyacyl-CoA dehydrogenase / enoyl-CoA hydratase / 3-hydroxybutyryl-CoA epimerase: Amir_4372, Amir_5669.
(15) (S)-Hydroxydecanoyl-CoA <=> 3-Oxodecanoyl-CoA. Reaction R04743. No gene is listed for this step.
(16) 3-Oxodecanoyl-CoA <=> Octanoyl-CoA + Acetyl-CoA. Octanoyl-CoA + Acetyl-CoA <=> CoA + 3-Oxodecanoyl-CoA (R03778, EC 2.3.1.16). Catalysed by acetyl-CoA acyltransferase: Amir_1544.
(17) Octanoyl-CoA <=> trans-Oct-2-enoyl-CoA. Octanoyl-CoA + FAD <=> trans-Oct-2-enoyl-CoA + FADH2 (R03777, EC 1.3.8.7, 1.3.8.8). Catalysed by acyl-CoA dehydrogenase: Amir_1569, Amir_4696; long-chain-acyl-CoA dehydrogenase: Amir_5666.
(18) trans-Oct-2-enoyl-CoA <=> (S)-3-Hydroxyoctanoyl-CoA. (S)-3-Hydroxyoctanoyl-CoA <=> trans-Oct-2-enoyl-CoA + H2O (R04746, EC 4.2.1.17). Catalysed by enoyl-CoA hydratase: Amir_6065, Amir_6663; 3-hydroxyacyl-CoA dehydrogenase / enoyl-CoA hydratase / 3-hydroxybutyryl-CoA epimerase: Amir_4372, Amir_5669.
(19) (S)-3-Hydroxyoctanoyl-CoA <=> 3-Oxooctanoyl-CoA. (S)-3-Hydroxyoctanoyl-CoA + NAD+ <=> 3-Oxooctanoyl-CoA + NADH + H+ (R04745, EC 1.1.1.35). Catalysed by 3-hydroxyacyl-CoA dehydrogenase / enoyl-CoA hydratase / 3-hydroxybutyryl-CoA epimerase: Amir_4372, Amir_5669.
(20) 3-Oxooctanoyl-CoA <=> Hexanoyl-CoA + Acetyl-CoA. Hexanoyl-CoA + Acetyl-CoA <=> CoA + 3-Oxooctanoyl-CoA (R04747, EC 2.3.1.16). Catalysed by acetyl-CoA acyltransferase: Amir_1544.
(21) Hexanoyl-CoA <=> trans-Hex-2-enoyl-CoA. Hexanoyl-CoA + FAD <=> trans-Hex-2-enoyl-CoA + FADH2 (R04751, EC 1.3.8.7, 1.3.8.8). Catalysed by acyl-CoA dehydrogenase: Amir_1569, Amir_4696; long-chain-acyl-CoA dehydrogenase: Amir_5666.
(22) trans-Hex-2-enoyl-CoA <=> (S)-Hydroxyhexanoyl-CoA. (S)-Hydroxyhexanoyl-CoA <=> trans-Hex-2-enoyl-CoA + H2O (R04749, EC 4.2.1.17). Catalysed by enoyl-CoA hydratase: Amir_6065, Amir_6663; 3-hydroxyacyl-CoA dehydrogenase / enoyl-CoA hydratase / 3-hydroxybutyryl-CoA epimerase: Amir_4372, Amir_5669.
(23) (S)-Hydroxyhexanoyl-CoA <=> 3-Oxohexanoyl-CoA. (S)-Hydroxyhexanoyl-CoA + NAD+ <=> 3-Oxohexanoyl-CoA + NADH + H+ (R04748, EC 1.1.1.35). Catalysed by 3-hydroxyacyl-CoA dehydrogenase / enoyl-CoA hydratase / 3-hydroxybutyryl-CoA epimerase: Amir_4372, Amir_5669.
(24) 3-Oxohexanoyl-CoA <=> Butanoyl-CoA + Acetyl-CoA. Acetyl-CoA + Butanoyl-CoA <=> CoA + 3-Oxohexanoyl-CoA (R01177, EC 2.3.1.16, 2.3.1.9). Catalysed by acetyl-CoA C-acetyltransferase: Amir_0699, Amir_4371, Amir_5668, Amir_6104, Amir_6972; acetyl-CoA acyltransferase: Amir_1544.
(25) Butanoyl-CoA <=> Crotonoyl-CoA. Butanoyl-CoA + FAD <=> FADH2 + Crotonoyl-CoA (R01175, EC 1.3.8.7). Catalysed by acyl-CoA dehydrogenase: Amir_1569, Amir_4696.
(26) Crotonoyl-CoA <=> (S)-3-Hydroxybutanoyl-CoA. (S)-3-Hydroxybutanoyl-CoA <=> Crotonoyl-CoA + H2O (R03026, EC 4.2.1.17). Catalysed by enoyl-CoA hydratase: Amir_6065, Amir_6663; 3-hydroxyacyl-CoA dehydrogenase / enoyl-CoA hydratase / 3-hydroxybutyryl-CoA epimerase: Amir_4372, Amir_5669.
(27) (S)-3-Hydroxybutanoyl-CoA <=> Acetoacetyl-CoA. (S)-3-Hydroxybutanoyl-CoA + NAD+ <=> Acetoacetyl-CoA + NADH + H+ (R01975, EC 1.1.1.35). Catalysed by 3-hydroxyacyl-CoA dehydrogenase / enoyl-CoA hydratase / 3-hydroxybutyryl-CoA epimerase: Amir_4372, Amir_5669.
(28) Acetoacetyl-CoA <=> Acetyl-CoA. 2 Acetyl-CoA <=> CoA + Acetoacetyl-CoA (R00238, EC 2.3.1.16, 2.3.1.9). Catalysed by acetyl-CoA C-acetyltransferase: Amir_0699, Amir_4371, Amir_5668, Amir_6104, Amir_6972; acetyl-CoA acyltransferase: Amir_1544.

Reaction sequence 2:
(1) beta-D-Glucose 6-phosphate <=> D-Glucono-1,5-lactone 6-phosphate. beta-D-Glucose 6-phosphate + NADP+ <=> D-Glucono-1,5-lactone 6-phosphate + NADPH + H+ (R02736, EC 1.1.1.363, 1.1.1.49). Catalysed by glucose-6-phosphate 1-dehydrogenase: Amir_5189. Alternatively: beta-D-Glucose 6-phosphate + NAD+ <=> D-Glucono-1,5-lactone 6-phosphate + NADH + H+ (R10907, EC 1.1.1.363). Catalysed by glucose-6-phosphate 1-dehydrogenase: Amir_5189.
(2) D-Glucono-1,5-lactone 6-phosphate <=> 6-Phospho-D-gluconate. D-Glucono-1,5-lactone 6-phosphate + H2O <=> 6-Phospho-D-gluconate (R02035, EC 3.1.1.31). Catalysed by 6-phosphogluconolactonase: Amir_5191; 6-phosphogluconolactonase: Amir_1585.
(3) 6-Phospho-D-gluconate <=> D-Ribulose 5-phosphate. 6-Phospho-D-gluconate + NADP+ <=> D-Ribulose 5-phosphate + CO2 + NADPH + H+ (R01528, EC 1.1.1.44). Catalysed by 6-phosphogluconate dehydrogenase: Amir_0003, Amir_5683. Alternatively: 6-Phospho-D-gluconate + NAD+ <=> D-Ribulose 5-phosphate + CO2 + NADH + H+ (R10221, EC 1.1.1.343). Catalysed by 6-phosphogluconate dehydrogenase: Amir_0003, Amir_5683.
(4) D-Ribulose 5-phosphate <=> D-Xylulose 5-phosphate (R01529, EC 5.1.3.1). Catalysed by ribulose-phosphate 3-epimerase: Amir_5220.
(5) From the product of step 3: D-Ribulose 5-phosphate <=> D-Ribose 5-phosphate. D-Ribose 5-phosphate <=> D-Ribulose 5-phosphate (R01056, EC 5.3.1.6). Catalysed by ribose 5-phosphate isomerase B: Amir_1145, Amir_2648.
(6) D-Ribose 5-phosphate + D-Xylulose 5-phosphate <=> Sedoheptulose 7-phosphate + D-Glyceraldehyde 3-phosphate. Sedoheptulose 7-phosphate + D-Glyceraldehyde 3-phosphate <=> D-Ribose 5-phosphate + D-Xylulose 5-phosphate (R01641, EC 2.2.1.1). Catalysed by transketolase: Amir_5186, Amir_5716.
(7) Sedoheptulose 7-phosphate + D-Glyceraldehyde 3-phosphate <=> D-Erythrose 4-phosphate + D-Fructose 6-phosphate (R08575, EC 2.2.1.2). Catalysed by transaldolase: Amir_5187.
(8) D-Erythrose 4-phosphate + D-Xylulose 5-phosphate <=> D-Fructose 6-phosphate + D-Glyceraldehyde 3-phosphate. D-Fructose 6-phosphate + D-Glyceraldehyde 3-phosphate <=> D-Erythrose 4-phosphate + D-Xylulose 5-phosphate (R01067, EC 2.2.1.1). Catalysed by transketolase: Amir_5186, Amir_5716.
(9) D-Fructose 6-phosphate <=> alpha-D-Glucose 6-phosphate. alpha-D-Glucose 6-phosphate <=> D-Fructose 6-phosphate (R13199, EC 5.3.1.9). Catalysed by glucose-6-phosphate isomerase: Amir_5188.
(10) alpha-D-Glucose 6-phosphate <=> beta-D-Glucose 6-phosphate (R02739, EC 5.3.1.9). Catalysed by glucose-6-phosphate isomerase: Amir_5188.

Reaction sequence 3:
(1) Pyruvate <=> (S)-2-Acetolactate. (S)-2-Acetolactate + CO2 <=> 2 Pyruvate (R00226, EC 2.2.1.6). Catalysed by acetolactate synthase I/II/III large subunit: Amir_2846, Amir_4859, Amir_6021; acetolactate synthase I/III small subunit: Amir_6020.
(2) (S)-2-Acetolactate <=> 3-Hydroxy-3-methyl-2-oxobutanoic acid (R05071, EC 1.1.1.86). Catalysed by ketol-acid reductoisomerase: Amir_6019.
(3) 3-Hydroxy-3-methyl-2-oxobutanoic acid => (R)-2,3-Dihydroxy-3-methylbutanoate. (R)-2,3-Dihydroxy-3-methylbutanoate + NADP+ <=> 3-Hydroxy-3-methyl-2-oxobutanoic acid + NADPH + H+ (R04440, EC 1.1.1.86). Catalysed by ketol-acid reductoisomerase: Amir_6019.
- Alternative to steps 2-3: (S)-2-Acetolactate => (R)-2,3-Dihydroxy-3-methylbutanoate. (R)-2,3-Dihydroxy-3-methylbutanoate + NADP+ <=> (S)-2-Acetolactate + NADPH + H+ (R04439, EC 1.1.1.86). Catalysed by ketol-acid reductoisomerase: Amir_6019.
(4) (R)-2,3-Dihydroxy-3-methylbutanoate <=> 3-Methyl-2-oxobutanoic acid. (R)-2,3-Dihydroxy-3-methylbutanoate <=> 3-Methyl-2-oxobutanoic acid + H2O (R04441, EC 4.2.1.9). Catalysed by dihydroxy-acid dehydratase: Amir_6024.
(5) 3-Methyl-2-oxobutanoic acid <=> L-Valine. L-Valine + 2-Oxoglutarate <=> 3-Methyl-2-oxobutanoic acid + L-Glutamate (R01214, EC 2.6.1.42). Catalysed by branched-chain amino acid aminotransferase: Amir_1356, Amir_4909.
(6) New starting compound: 2-Oxobutanoate <=> (S)-2-Aceto-2-hydroxybutanoate. Pyruvate + 2-Oxobutanoate <=> (S)-2-Aceto-2-hydroxybutanoate + CO2 (R08648, EC 2.2.1.6). Catalysed by acetolactate synthase I/II/III large subunit: Amir_2846, Amir_4859, Amir_6021; acetolactate synthase I/III small subunit: Amir_6020.
(7) (S)-2-Aceto-2-hydroxybutanoate <=> (R)-3-Hydroxy-3-methyl-2-oxopentanoate (R05069, EC 1.1.1.86). Catalysed by ketol-acid reductoisomerase: Amir_6019.
(8) (R)-3-Hydroxy-3-methyl-2-oxopentanoate => (R)-2,3-Dihydroxy-3-methylpentanoate. (R)-2,3-Dihydroxy-3-methylpentanoate + NADP+ <=> (R)-3-Hydroxy-3-methyl-2-oxopentanoate + NADPH + H+ (R05068, EC 1.1.1.86). Catalysed by ketol-acid reductoisomerase: Amir_6019.
(9) (R)-2,3-Dihydroxy-3-methylpentanoate <=> (S)-3-Methyl-2-oxopentanoic acid. (R)-2,3-Dihydroxy-3-methylpentanoate <=> (S)-3-Methyl-2-oxopentanoic acid + H2O (R05070, EC 4.2.1.9). Catalysed by dihydroxy-acid dehydratase: Amir_6024.
(10) (S)-3-Methyl-2-oxopentanoic acid <=> L-Isoleucine. L-Isoleucine + 2-Oxoglutarate <=> (S)-3-Methyl-2-oxopentanoic acid + L-Glutamate (R02199, EC 2.6.1.42). Catalysed by branched-chain amino acid aminotransferase: Amir_1356, Amir_4909.

Reaction sequence 4:
(1) 5-Phospho-alpha-D-ribose 1-diphosphate + L-Glutamine <=> 5-Phosphoribosylamine. 5-Phosphoribosylamine + Diphosphate + L-Glutamate <=> L-Glutamine + 5-Phospho-alpha-D-ribose 1-diphosphate + H2O (R01072, EC 2.4.2.14). Catalysed by amidophosphoribosyltransferase: Amir_6859.
(2) 5-Phosphoribosylamine <=> 5'-Phosphoribosylglycinamide. ATP + 5-Phosphoribosylamine + Glycine <=> ADP + Orthophosphate + 5'-Phosphoribosylglycinamide (R04144, EC 6.3.4.13). Catalysed by phosphoribosylamine---glycine ligase: Amir_6903.
(3) 5'-Phosphoribosylglycinamide <=> 5'-Phosphoribosyl-N-formylglycinamide. 10-Formyltetrahydrofolate + 5'-Phosphoribosylglycinamide <=> Tetrahydrofolate + 5'-Phosphoribosyl-N-formylglycinamide (R04325, EC 2.1.2.2). Catalysed by phosphoribosylglycinamide formyltransferase 1: Amir_6504.
(4) 5'-Phosphoribosyl-N-formylglycinamide <=> 2-(Formamido)-N1-(5'-phosphoribosyl)acetamidine. ATP + 5'-Phosphoribosyl-N-formylglycinamide + L-Glutamine + H2O <=> ADP + Orthophosphate + 2-(Formamido)-N1-(5'-phosphoribosyl)acetamidine + L-Glutamate (R04463, EC 6.3.5.3). Catalysed by phosphoribosylformylglycinamidine synthase subunit PurS: Amir_6878; phosphoribosylformylglycinamidine synthase subunit PurQ / glutaminase: Amir_6877; phosphoribosylformylglycinamidine synthase subunit PurL: Amir_6876.
(5) 2-(Formamido)-N1-(5'-phosphoribosyl)acetamidine <=> Aminoimidazole ribotide. ATP + 2-(Formamido)-N1-(5'-phosphoribosyl)acetamidine <=> ADP + Orthophosphate + Aminoimidazole ribotide (R04208, EC 6.3.3.1). Catalysed by phosphoribosylformylglycinamidine cyclo-ligase: Amir_6858.
(6) Aminoimidazole ribotide <=> 5-Carboxyamino-1-(5-phospho-D-ribosyl)imidazole. ATP + Aminoimidazole ribotide + HCO3- <=> ADP + Orthophosphate + 5-Carboxyamino-1-(5-phospho-D-ribosyl)imidazole (R07404, EC 6.3.4.18). Catalysed by 5-(carboxyamino)imidazole ribonucleotide synthase: Amir_6368.
(7) 5-Carboxyamino-1-(5-phospho-D-ribosyl)imidazole <=> 1-(5-Phospho-D-ribosyl)-5-amino-4-imidazolecarboxylate (R07405, EC 5.4.99.18). Catalysed by 5-(carboxyamino)imidazole ribonucleotide mutase: Amir_6367.
(8) 1-(5-Phospho-D-ribosyl)-5-amino-4-imidazolecarboxylate <=> 1-(5'-Phosphoribosyl)-5-amino-4-(N-succinocarboxamide)-imidazole. ATP + 1-(5-Phospho-D-ribosyl)-5-amino-4-imidazolecarboxylate + L-Aspartate <=> ADP + Orthophosphate + 1-(5'-Phosphoribosyl)-5-amino-4-(N-succinocarboxamide)-imidazole (R04591, EC 6.3.2.6). Catalysed by phosphoribosylaminoimidazole-succinocarboxamide synthase: Amir_6883.
(9) 1-(5'-Phosphoribosyl)-5-amino-4-(N-succinocarboxamide)-imidazole <=> 1-(5'-Phosphoribosyl)-5-amino-4-imidazolecarboxamide. 1-(5'-Phosphoribosyl)-5-amino-4-(N-succinocarboxamide)-imidazole <=> Fumarate + 1-(5'-Phosphoribosyl)-5-amino-4-imidazolecarboxamide (R04559, EC 4.3.2.2). Catalysed by adenylosuccinate lyase: Amir_6888.
(10) 1-(5'-Phosphoribosyl)-5-amino-4-imidazolecarboxamide <=> 1-(5'-Phosphoribosyl)-5-formamido-4-imidazolecarboxamide. 10-Formyltetrahydrofolate + 1-(5'-Phosphoribosyl)-5-amino-4-imidazolecarboxamide <=> Tetrahydrofolate + 1-(5'-Phosphoribosyl)-5-formamido-4-imidazolecarboxamide (R04560, EC 2.1.2.3). Catalysed by phosphoribosylaminoimidazolecarboxamide formyltransferase / IMP cyclohydrolase: Amir_6503.
(11) 1-(5'-Phosphoribosyl)-5-formamido-4-imidazolecarboxamide <=> IMP. IMP + H2O <=> 1-(5'-Phosphoribosyl)-5-formamido-4-imidazolecarboxamide (R01127, EC 3.5.4.10). Catalysed by phosphoribosylaminoimidazolecarboxamide formyltransferase / IMP cyclohydrolase: Amir_6503.

Reaction sequence 5:
(1) alpha-D-Glucose <=> alpha-D-Glucose 6-phosphate. ATP + alpha-D-Glucose <=> ADP + alpha-D-Glucose 6-phosphate (R01786, EC 2.7.1.2). Catalysed by glucokinase: Amir_1389, Amir_6923, Amir_7000. Alternatively: Polyphosphate + alpha-D-Glucose <=> Polyphosphate + alpha-D-Glucose 6-phosphate (R02189, EC 2.7.1.63). Catalysed by polyphosphate glucokinase: Amir_1510.
(2) alpha-D-Glucose 6-phosphate <=> D-Fructose 6-phosphate. Reaction R13199 (Amir_5188), as in step 9 of reaction sequence 2.
(3) D-Fructose 6-phosphate <=> D-Fructose 1,6-bisphosphate. ATP + D-Fructose 6-phosphate <=> ADP + D-Fructose 1,6-bisphosphate (R00756, EC 2.7.1.11). Catalysed by ATP-dependent phosphofructokinase / diphosphate-dependent phosphofructokinase: Amir_1394.
(4) D-Fructose 1,6-bisphosphate <=> Glycerone phosphate + D-Glyceraldehyde 3-phosphate (R01068, EC 4.1.2.13). Catalysed by fructose-bisphosphate aldolase, class II: Amir_6917.
(5) Glycerone phosphate <=> D-Glyceraldehyde 3-phosphate. D-Glyceraldehyde 3-phosphate <=> Glycerone phosphate (R01015, EC 5.3.1.1). Catalysed by triosephosphate isomerase (TIM): Amir_2649, Amir_5197.
(6) D-Glyceraldehyde 3-phosphate <=> 3-Phospho-D-glyceroyl phosphate. D-Glyceraldehyde 3-phosphate + Orthophosphate + NAD+ <=> 3-Phospho-D-glyceroyl phosphate + NADH + H+ (R01061, EC 1.2.1.12). Catalysed by glyceraldehyde 3-phosphate dehydrogenase (phosphorylating): Amir_5199.
(7) 3-Phospho-D-glyceroyl phosphate <=> 3-Phospho-D-glycerate. ATP + 3-Phospho-D-glycerate <=> ADP + 3-Phospho-D-glyceroyl phosphate (R01512, EC 2.7.2.3). Catalysed by phosphoglycerate kinase: Amir_5198.
(8) 3-Phospho-D-glycerate <=> 2-Phospho-D-glycerate. 2-Phospho-D-glycerate <=> 3-Phospho-D-glycerate (R01518, EC 5.4.2.11). Catalysed by 2,3-bisphosphoglycerate-dependent phosphoglycerate mutase: Amir_6753.
(9) 2-Phospho-D-glycerate <=> Phosphoenolpyruvate. 2-Phospho-D-glycerate <=> Phosphoenolpyruvate + H2O (R00658, EC 4.2.1.11). Catalysed by enolase 1/2/3: Amir_0671, Amir_2739.
(10) Phosphoenolpyruvate <=> Pyruvate. ATP + Pyruvate <=> ADP + Phosphoenolpyruvate (R00200, EC 2.7.1.40). Catalysed by pyruvate kinase: Amir_5687.

Reaction sequence 6:
(1) 5-Phospho-alpha-D-ribose 1-diphosphate <=> 1-(5-Phospho-D-ribosyl)-ATP. 1-(5-Phospho-D-ribosyl)-ATP + Diphosphate <=> ATP + 5-Phospho-alpha-D-ribose 1-diphosphate (R01071, EC 2.4.2.17). Catalysed by ATP phosphoribosyltransferase: Amir_2286.
(2) 1-(5-Phospho-D-ribosyl)-ATP <=> Phosphoribosyl-AMP. 1-(5-Phospho-D-ribosyl)-ATP + H2O <=> Phosphoribosyl-AMP + Diphosphate (R04035, EC 3.6.1.31). Catalysed by phosphoribosyl-ATP pyrophosphohydrolase: Amir_2218.
(3) Phosphoribosyl-AMP <=> 5-(5-Phospho-D-ribosylaminoformimino)-1-(5-phosphoribosyl)-imidazole-4-carboxamide. Phosphoribosyl-AMP + H2O <=> 5-(5-Phospho-D-ribosylaminoformimino)-1-(5-phosphoribosyl)-imidazole-4-carboxamide (R04037, EC 3.5.4.19). Catalysed by phosphoribosyl-AMP cyclohydrolase: Amir_5706.
(4) 5-(5-Phospho-D-ribosylaminoformimino)-1-(5-phosphoribosyl)-imidazole-4-carboxamide <=> N-(5'-Phospho-D-1'-ribulosylformimino)-5-amino-1-(5''-phospho-D-ribosyl)-4-imidazolecarboxamide (R04640, EC 5.3.1.16). Catalysed by phosphoribosyl isomerase A: Amir_5712.
(5) N-(5'-Phospho-D-1'-ribulosylformimino)-5-amino-1-(5''-phospho-D-ribosyl)-4-imidazolecarboxamide <=> D-erythro-1-(Imidazol-4-yl)glycerol 3-phosphate. N-(5'-Phospho-D-1'-ribulosylformimino)-5-amino-1-(5''-phospho-D-ribosyl)-4-imidazolecarboxamide + L-Glutamine <=> D-erythro-1-(Imidazol-4-yl)glycerol 3-phosphate + 1-(5'-Phosphoribosyl)-5-amino-4-imidazolecarboxamide + L-Glutamate (R04558, EC 4.3.2.10). Catalysed by imidazole glycerol-phosphate synthase subunit HisF: Amir_5708; imidazole glycerol-phosphate synthase subunit HisH: Amir_5713.
(6) D-erythro-1-(Imidazol-4-yl)glycerol 3-phosphate <=> 3-(Imidazol-4-yl)-2-oxopropyl phosphate. D-erythro-1-(Imidazol-4-yl)glycerol 3-phosphate <=> 3-(Imidazol-4-yl)-2-oxopropyl phosphate + H2O (R03457, EC 4.2.1.19). Catalysed by imidazoleglycerol-phosphate dehydratase: Amir_5720.
(7) 3-(Imidazol-4-yl)-2-oxopropyl phosphate <=> L-Histidinol phosphate. L-Histidinol phosphate + 2-Oxoglutarate <=> 3-(Imidazol-4-yl)-2-oxopropyl phosphate + L-Glutamate (R03243, EC 2.6.1.9). Catalysed by histidinol-phosphate aminotransferase: Amir_0146, Amir_0878, Amir_4386, Amir_5721.
(8) L-Histidinol phosphate <=> L-Histidinol. L-Histidinol phosphate + H2O <=> L-Histidinol + Orthophosphate (R03013, EC 3.1.3.15). Catalysed by histidinol-phosphatase: Amir_6379.
(9) L-Histidinol <=> L-Histidinal. L-Histidinol + NAD+ <=> L-Histidinal + NADH + H+ (R03012, EC 1.1.1.23). Catalysed by histidinol dehydrogenase: Amir_5722.
(10) L-Histidinal <=> L-Histidine. L-Histidinal + H2O + NAD+ <=> L-Histidine + NADH + H+ (R01163, EC 1.1.1.23). Catalysed by histidinol dehydrogenase: Amir_5722.

Reaction sequence 7:
(1) L-Aspartate <=> 4-Phospho-L-aspartate. ATP + L-Aspartate <=> ADP + 4-Phospho-L-aspartate (R00480, EC 2.7.2.4). Catalysed by aspartate kinase: Amir_0217.
(2) 4-Phospho-L-aspartate <=> L-Aspartate 4-semialdehyde. L-Aspartate 4-semialdehyde + Orthophosphate + NADP+ <=> 4-Phospho-L-aspartate + NADPH + H+ (R02291, EC 1.2.1.11). Catalysed by aspartate-semialdehyde dehydrogenase: Amir_0218.
(3) L-Aspartate 4-semialdehyde <=> (2S,4S)-4-Hydroxy-2,3,4,5-tetrahydrodipicolinate. L-Aspartate 4-semialdehyde + Pyruvate <=> (2S,4S)-4-Hydroxy-2,3,4,5-tetrahydrodipicolinate + H2O (R10147, EC 4.3.3.7). Catalysed by 4-hydroxy-tetrahydrodipicolinate synthase: Amir_5807.
(4) (2S,4S)-4-Hydroxy-2,3,4,5-tetrahydrodipicolinate <=> 2,3,4,5-Tetrahydrodipicolinate. 2,3,4,5-Tetrahydrodipicolinate + NAD+ + H2O <=> (2S,4S)-4-Hydroxy-2,3,4,5-tetrahydrodipicolinate + NADH + H+ (R04198, EC 1.17.1.8). Catalysed by 4-hydroxy-tetrahydrodipicolinate reductase: Amir_5821. Alternatively: 2,3,4,5-Tetrahydrodipicolinate + NADP+ + H2O <=> (2S,4S)-4-Hydroxy-2,3,4,5-tetrahydrodipicolinate + NADPH + H+ (R04199, EC 1.17.1.8). Catalysed by 4-hydroxy-tetrahydrodipicolinate reductase: Amir_5821.
(5) 2,3,4,5-Tetrahydrodipicolinate <=> N-Succinyl-2-L-amino-6-oxoheptanedioate. Succinyl-CoA + 2,3,4,5-Tetrahydrodipicolinate + H2O <=> CoA + N-Succinyl-2-L-amino-6-oxoheptanedioate (R04365, EC 2.3.1.117). Catalysed by 2,3,4,5-tetrahydropyridine-2,6-dicarboxylate N-succinyltransferase: Amir_0772.
(6) N-Succinyl-2-L-amino-6-oxoheptanedioate <=> N-Succinyl-LL-2,6-diaminoheptanedioate. N-Succinyl-LL-2,6-diaminoheptanedioate + 2-Oxoglutarate <=> N-Succinyl-2-L-amino-6-oxoheptanedioate + L-Glutamate (R04475, EC 2.6.1.17). Catalysed by acetylornithine/N-succinyldiaminopimelate aminotransferase: Amir_5453; N-succinyldiaminopimelate aminotransferase: Amir_6777.
(7) N-Succinyl-LL-2,6-diaminoheptanedioate <=> LL-2,6-Diaminoheptanedioate. N-Succinyl-LL-2,6-diaminoheptanedioate + H2O <=> Succinate + LL-2,6-Diaminoheptanedioate (R02734, EC 3.5.1.18). Catalysed by succinyl-diaminopimelate desuccinylase: Amir_0773, Amir_2473.
(8) LL-2,6-Diaminoheptanedioate <=> meso-2,6-Diaminoheptanedioate (R02735, EC 5.1.1.7). Catalysed by diaminopimelate epimerase: Amir_1439.
(9) meso-2,6-Diaminoheptanedioate <=> L-Lysine. meso-2,6-Diaminoheptanedioate <=> L-Lysine + CO2 (R00451, EC 4.1.1.20). Catalysed by diaminopimelate decarboxylase: Amir_3234, Amir_6157.

Reaction sequence 8 (genes listed for only part of it):
(1) L-Aspartate <=> 4-Phospho-L-aspartate. Reaction R00480 (Amir_0217), as in step 1 of reaction sequence 7.
(2) 4-Phospho-L-aspartate <=> L-Aspartate 4-semialdehyde. Reaction R02291 (Amir_0218), as in step 2 of reaction sequence 7.
(3) L-Aspartate 4-semialdehyde <=> L-Homoserine. L-Homoserine + NAD+ <=> L-Aspartate 4-semialdehyde + NADH + H+ (R01773, EC 1.1.1.3). Catalysed by homoserine dehydrogenase: Amir_6156. Alternatively: L-Homoserine + NADP+ <=> L-Aspartate 4-semialdehyde + NADPH + H+ (R01775, EC 1.1.1.3). Catalysed by homoserine dehydrogenase: Amir_6156.
(4) L-Homoserine <=> O-Succinyl-L-homoserine. Succinyl-CoA + L-Homoserine <=> CoA + O-Succinyl-L-homoserine (R01777, EC 2.3.1.46). Catalysed by homoserine O-acetyltransferase/O-succinyltransferase: Amir_6239.
(5) O-Succinyl-L-homoserine <=> L-Cystathionine. O-Succinyl-L-homoserine + L-Cysteine <=> L-Cystathionine + Succinate (R03260, EC 2.5.1.48). Catalysed by cystathionine gamma-synthase: Amir_0702.
(6) From the product of step 3: L-Homoserine <=> O-Phospho-L-homoserine. ATP + L-Homoserine <=> ADP + O-Phospho-L-homoserine (R01771, EC 2.7.1.39). Catalysed by homoserine kinase: Amir_6154.
(7) O-Phospho-L-homoserine <=> L-Cystathionine. Reaction R13363. No gene is listed for this step.
(8) L-Cystathionine <=> L-Homocysteine. L-Cystathionine + H2O <=> L-Homocysteine + Ammonia + Pyruvate (R01286, EC 4.4.1.13). Catalysed by cysteine-S-conjugate beta-lyase: Amir_2967.
(9) L-Homocysteine <=> L-Methionine. 5-Methyltetrahydrofolate + L-Homocysteine <=> Tetrahydrofolate + L-Methionine (R00946, EC 2.1.1.13). Catalysed by 5-methyltetrahydrofolate--homocysteine methyltransferase: Amir_2211. Alternatively: 5-Methyltetrahydropteroyltri-L-glutamate + L-Homocysteine <=> Tetrahydropteroyltri-L-glutamate + L-Methionine (R04405, EC 2.1.1.14). Catalysed by 5-methyltetrahydropteroyltriglutamate--homocysteine methyltransferase: Amir_3078.

Reaction sequence 9:
(1) L-Glutamate <=> L-Glutamyl-tRNA(Glu). tRNA(Glu) + L-Glutamate + ATP <=> L-Glutamyl-tRNA(Glu) + Diphosphate + AMP (R05578, EC 6.1.1.17). Catalysed by glutamyl-tRNA synthetase: Amir_6009.
(2) L-Glutamyl-tRNA(Glu) <=> (S)-4-Amino-5-oxopentanoate. L-Glutamyl-tRNA(Glu) + NADPH + H+ <=> (S)-4-Amino-5-oxopentanoate + tRNA(Glu) + NADP+ (R04109, EC 1.2.1.70). Catalysed by glutamyl-tRNA reductase: Amir_6730.
(3) (S)-4-Amino-5-oxopentanoate <=> 5-Aminolevulinate. 5-Aminolevulinate <=> (S)-4-Amino-5-oxopentanoate (R02272, EC 5.4.3.8). Catalysed by glutamate-1-semialdehyde 2,1-aminomutase: Amir_3134, Amir_6719.
(4) 5-Aminolevulinate <=> Porphobilinogen. 2 5-Aminolevulinate <=> Porphobilinogen + 2 H2O (R00036, EC 4.2.1.24). Catalysed by porphobilinogen synthase: Amir_6727.
(5) Porphobilinogen <=> Hydroxymethylbilane. 4 Porphobilinogen + H2O <=> Hydroxymethylbilane + 4 Ammonia (R00084, EC 2.5.1.61). Catalysed by hydroxymethylbilane synthase: Amir_6729.
(6) Hydroxymethylbilane <=> Uroporphyrinogen III. Hydroxymethylbilane <=> Uroporphyrinogen III + H2O (R03165, EC 4.2.1.75). Catalysed by uroporphyrinogen-III synthase: Amir_0840; uroporphyrinogen III methyltransferase / synthase: Amir_6728.
(7) Uroporphyrinogen III <=> Coproporphyrinogen III. Uroporphyrinogen III <=> Coproporphyrinogen III + 4 CO2 (R03197, EC 4.1.1.37). Catalysed by uroporphyrinogen decarboxylase: Amir_1552.
(8) Coproporphyrinogen III <=> Protoporphyrinogen IX. Coproporphyrinogen III + 2 S-Adenosyl-L-methionine <=> Protoporphyrinogen IX + 2 CO2 + 2 L-Methionine + 2 5'-Deoxyadenosine (R06895, EC 1.3.98.3). Catalysed by oxygen-independent coproporphyrinogen III oxidase: Amir_4879.
(9) Protoporphyrinogen IX <=> Protoporphyrin. Protoporphyrinogen IX + 3 Oxygen <=> Protoporphyrin + 3 Hydrogen peroxide (R03222, EC 1.3.3.4). Catalysed by protoporphyrinogen/coproporphyrinogen III oxidase: Amir_1553, Amir_3831.
(10) Protoporphyrin <=> Heme. Protoporphyrin + Fe2+ <=> Heme + 2 H+ (R00310, EC 4.98.1.1). Catalysed by protoporphyrin/coproporphyrin ferrochelatase: Amir_2182.

Reaction sequence 10:
(1) Cob(II)yrinate a,c diamide <=> Adenosyl cobyrinate a,c diamide. 2 ATP + 2 Cob(II)yrinate a,c diamide + [Reduced NADPH---hemoprotein reductase] <=> 2 Triphosphate + 2 Adenosyl cobyrinate a,c diamide + [Oxidized NADPH---hemoprotein reductase] (R12184, EC 2.5.1.17). Catalysed by cob(I)alamin adenosyltransferase: Amir_6133; cob(I)alamin adenosyltransferase: Amir_5860.
(2) Adenosyl cobyrinate a,c diamide <=> Adenosyl cobyrinate hexaamide. Adenosyl cobyrinate a,c diamide + 4 L-Glutamine + 4 ATP + 4 H2O <=> Adenosyl cobyrinate hexaamide + 4 L-Glutamate + 4 Orthophosphate + 4 ADP (R05225, EC 6.3.5.10). Catalysed by adenosylcobyric acid synthase: Amir_5883.
(3) Adenosyl cobyrinate hexaamide <=> Adenosyl cobinamide. ATP + Adenosyl cobyrinate hexaamide + (R)-1-Aminopropan-2-ol <=> ADP + Orthophosphate + Adenosyl cobinamide (R07302, EC 6.3.1.10). Catalysed by adenosylcobinamide-phosphate synthase: Amir_0872.
(4) Adenosyl cobinamide <=> Adenosyl cobinamide phosphate. Adenosyl cobinamide + ATP <=> Adenosyl cobinamide phosphate + ADP (R05221, EC 2.7.1.156). Catalysed by adenosylcobinamide kinase / adenosylcobinamide-phosphate guanylyltransferase: Amir_1359. Alternatively: Adenosyl cobinamide + GTP <=> Adenosyl cobinamide phosphate + GDP (R06558, EC 2.7.1.156). Catalysed by adenosylcobinamide kinase / adenosylcobinamide-phosphate guanylyltransferase: Amir_1359.
- Alternative to steps 3-4: Adenosyl cobyrinate hexaamide <=> Adenosyl cobinamide phosphate. Adenosyl cobyrinate hexaamide + D-1-Aminopropan-2-ol O-phosphate + ATP <=> Adenosyl cobinamide phosphate + ADP + Orthophosphate (R06529, EC 6.3.1.10). Catalysed by adenosylcobinamide-phosphate synthase: Amir_0872.
(5) Adenosyl cobinamide phosphate <=> Adenosine-GDP-cobinamide. Adenosyl cobinamide phosphate + GTP <=> Adenosine-GDP-cobinamide + Diphosphate (R05222, EC 2.7.7.62). Catalysed by adenosylcobinamide kinase / adenosylcobinamide-phosphate guanylyltransferase: Amir_1359.

Name of this pathway: Metabolic pathways - Actinosynnema mirum
KEGG pathway ami01100
Class: Pathway map
